EMBL GEMs Roseburia hominis A2 183: Transport
Organism: Roseburia hominis A2 183
71 reactions and 80 genes.
The model file names no subsystems; reactions are grouped by the subsystem or pathway that their identifiers have in BiGG, VMH, KEGG or MetaCyc, so a group may be only a fragment of its pathway.

1. 2  hydroxymethyl phenol transport inout via proton symport (2HXMPt6)
   H+ [extracellular space] + 2 Hydroxymethyl phenol [extracellular space] <-> H+ [cytosol] + 2 Hydroxymethyl phenol [cytosol]

2. 2 Phosphoglycolate transport inout via proton symport (2PGLYCt6)
   H+ [extracellular space] + 2-Phosphoglycolate [extracellular space] <-> 2-Phosphoglycolate [cytosol] + H+ [cytosol]

3. L arabinitol transport via passive diffusion (ABTt_1)
   L Arabinitol [extracellular space] <-> L Arabinitol [cytosol]

4. 4 aminobenzoate extracellular to cytosol (ABZtex)
   4-Aminobenzoate [extracellular space] <-> 4-Aminobenzoate [cytosol]

5. N-Acetyl-D-glucosamine transport via PEP:Pyr PTS (ACGApts)
   Phosphoenolpyruvate [cytosol] + N-Acetyl-D-glucosamine [extracellular space] -> N-Acetyl-D-glucosamine 6-phosphate [cytosol] + Pyruvate [cytosol]
   Genes: WP_014079736.1

6. N acetyl D mannosamine proton symport (ACMANAt2)
   N-Acetyl-D-mannosamine [extracellular space] + H+ [extracellular space] -> N-Acetyl-D-mannosamine [cytosol] + H+ [cytosol]

7. Agmatine/putrescine antiporter (periplasm) (AGMPTRCtpp)
   Putrescine [cytosol] + Agmatine [periplasm] <-> Agmatine [cytosol] + Putrescine [periplasm]
   Genes: WP_014079058.1

8. L-arabinose transport via ABC system (ARBabc), EC 3.6.3.17
   ATP [cytosol] + H2O [cytosol] + L-Arabinose [extracellular space] -> ADP [cytosol] + L-Arabinose [cytosol] + H+ [cytosol] + Phosphate [cytosol]
   Genes: WP_014078803.1 and WP_014078804.1 and WP_014078805.1

9. L-arabinose transport via proton symport (ARBt2r)
   L-Arabinose [extracellular space] + H+ [extracellular space] <-> L-Arabinose [cytosol] + H+ [cytosol]
   Genes: WP_014081008.1

10. Arbutin transport via PEPPyr PTS (ARBTpts)
   Phosphoenolpyruvate [cytosol] + Arbutin [extracellular space] -> Arbutin 6-phosphate [cytosol] + Pyruvate [cytosol]
   Genes: WP_014079341.1 and WP_014080753.1 and WP_044024918.1

11. L-aspartate transport via ABC system (ASPabc), EC 3.6.3.21
   ATP [cytosol] + H2O [cytosol] + L-Aspartate [extracellular space] -> ADP [cytosol] + L-Aspartate [cytosol] + H+ [cytosol] + Phosphate [cytosol]

12. Calcium efflux  via ABC system (CA2abc1), EC 3.6.3, 3.6.3.8
   ATP [cytosol] + Calcium [cytosol] + H2O [cytosol] -> ADP [cytosol] + H+ [cytosol] + Phosphate [cytosol] + Calcium [extracellular space]
   Genes: WP_044025032.1

13. Cadmium transport out via ABC system (CD2abc1), EC 3.6.3.46
   ATP [cytosol] + Cadmium [cytosol] + H2O [cytosol] -> ADP [cytosol] + H+ [cytosol] + Phosphate [cytosol] + Cadmium [extracellular space]
   Genes: WP_014080182.1 or WP_044024808.1

14. Cadminum transport out via antiport (CD2t4)
   Cadmium [cytosol] + H+ [extracellular space] + Potassium [extracellular space] -> H+ [cytosol] + Potassium [cytosol] + Cadmium [extracellular space]
   Genes: WP_014080843.1

15. Cellobiose transport via PEP:Pyr PTS (CELLBpts_1)
   Phosphoenolpyruvate [cytosol] + Cellobiose [extracellular space] -> Pyruvate [periplasm] + 6pgg c [cytosol]
   Genes: WP_014079340.1

16. Cobalt transport via ABC system (COabc)
   ATP [cytosol] + H2O [cytosol] + Co2+ [extracellular space] -> ADP [cytosol] + Co2+ [cytosol] + H+ [cytosol] + Phosphate [cytosol]
   Genes: (WP_014079068.1 and WP_014079069.1) or (WP_014078506.1 and WP_014078507.1 and WP_014078508.1)

17. Cytosine transport in via proton symport (CSNt2)
   Cytosine [extracellular space] + H+ [extracellular space] -> Cytosine [cytosol] + H+ [cytosol]
   Genes: WP_014080792.1

18. Copper export via ATPase (Cut1), EC 3.6.3.4
   ATP [cytosol] + Cu2+ [cytosol] + H2O [cytosol] -> ADP [cytosol] + H+ [cytosol] + Phosphate [cytosol] + Cu2+ [extracellular space]
   Genes: WP_014078871.1

19. D-alanine transport via proton symport (DALAt2r)
   D-Alanine [extracellular space] + H+ [extracellular space] <-> D-Alanine [cytosol] + H+ [cytosol]
   Genes: WP_014079105.1

20. Dodecanoate transport via proton symport (DDCAt2pp)
   Dodecanoate (n-C12:0) [periplasm] + H+ [periplasm] -> Dodecanoate (n-C12:0) [cytosol] + H+ [cytosol]

21. Dipeptide transport via ABC system  cgly (DIPEPabc15)
   ATP [cytosol] + H2O [cytosol] + Cys-Gly [extracellular space] -> ADP [cytosol] + Cys-Gly [cytosol] + H+ [cytosol] + Phosphate [cytosol]
   Genes: WP_014078762.1 and WP_014078763.1 and WP_014078764.1 and WP_014078766.1

22. D-serine transport via proton symport (DSERt2)
   H+ [extracellular space] + D-Serine [extracellular space] <-> H+ [cytosol] + D-Serine [cytosol]
   Genes: WP_014079105.1

23. Iron (II) transport via ABC system (FE2abc)
   ATP [cytosol] + H2O [cytosol] + Fe2+ [extracellular space] -> ADP [cytosol] + Fe2+ [cytosol] + H+ [cytosol] + Phosphate [cytosol]
   Genes: WP_014078858.1 or WP_014079523.1 or WP_014079662.1 or (WP_014078857.1 and WP_014078858.1) or (WP_014079662.1 and WP_044024898.1)

24. Iron (III) transport via ABC system (FE3abc), EC 3.6.3.30
   ATP [cytosol] + H2O [cytosol] + Fe3+ [extracellular space] -> ADP [cytosol] + Fe3+ [cytosol] + H+ [cytosol] + Phosphate [cytosol]
   Genes: (WP_014078239.1 and WP_014078240.1 and WP_014078241.1) or (WP_014078239.1 and WP_014078241.1 and WP_014079946.1) or (WP_014078240.1 and WP_014078241.1 and WP_014078337.1) or (WP_014078241.1 and WP_014078337.1 and WP_014079946.1)

25. Folate transport via proton simport (FOLt)
   H+ [extracellular space] + Folate [extracellular space] <-> H+ [cytosol] + Folate [cytosol]

26. D-fructose transport via PEP:Pyr PTS (FRUpts)
   Phosphoenolpyruvate [cytosol] + D-Fructose [extracellular space] -> D-Fructose 1-phosphate [cytosol] + Pyruvate [cytosol]
   Genes: WP_014081227.1 or (WP_014079341.1 and WP_014080753.1 and WP_014081227.1)

27. D-galactose transport via ABC system (GALabc), EC 3.6.3.17
   ATP [cytosol] + H2O [cytosol] + D-Galactose [extracellular space] -> ADP [cytosol] + D-Galactose [cytosol] + H+ [cytosol] + Phosphate [cytosol]
   Genes: WP_044024603.1 or (WP_014078944.1 and WP_014078945.1 and WP_044024603.1) or (WP_014080277.1 and WP_014080278.1 and WP_014080279.1)

28. D-glucose transport via ABC system (GLCabc), EC 3.6.3.17
   ATP [cytosol] + H2O [cytosol] + D-Glucose [extracellular space] -> ADP [cytosol] + D-Glucose [cytosol] + H+ [cytosol] + Phosphate [cytosol]
   Genes: WP_014080277.1 and WP_014080278.1 and WP_014080279.1

29. L-glutamine transport via ABC system (GLNabc), EC 3.6.3.21
   ATP [cytosol] + H2O [cytosol] + L-Glutamine [extracellular space] -> ADP [cytosol] + L-Glutamine [cytosol] + H+ [cytosol] + Phosphate [cytosol]
   Genes: WP_014079071.1 and WP_014079072.1 and WP_014079073.1 and WP_014079074.1

30. L-glutamate transport via ABC system (GLUabc), EC 3.6.3.21
   ATP [cytosol] + H2O [cytosol] + L-Glutamate [extracellular space] -> ADP [cytosol] + L-Glutamate [cytosol] + H+ [cytosol] + Phosphate [cytosol]
   Genes: WP_014079250.1 and WP_014079251.1

31. Glucan transport via ATP transporter (GLUCAN2abc)
   ATP [cytosol] + H2O [cytosol] + Beta-1,3/1,4-glucan (Barley, n=6, Glc beta1->3,4 Glc) [extracellular space] -> ADP [cytosol] + H+ [cytosol] + Phosphate [cytosol] + Beta-1,3/1,4-glucan (Barley, n=6, Glc beta1->3,4 Glc) [cytosol]

32. Glucan transport via ATP transporter (GLUCANabc)
   ATP [cytosol] + H2O [cytosol] + Beta-1,3/1,4-glucan (Barley, n=4, Glc beta1->3,4 Glc) [extracellular space] -> ADP [cytosol] + H+ [cytosol] + Phosphate [cytosol] + Beta-1,3/1,4-glucan (Barley, n=4, Glc beta1->3,4 Glc) [cytosol]

33. Glycine betaine transport via proton symport, reversible (GLYBt2r)
   Glycine betaine [extracellular space] + H+ [extracellular space] <-> Glycine betaine [cytosol] + H+ [cytosol]

34. Glycerol transport via uniport (facilitated diffusion) (GLYCt1)
   Glycerol [extracellular space] -> Glycerol [cytosol]
   Genes: WP_014078480.1

35. Hexadecanoate transport via proton symport (HDCAt2pp)
   H+ [periplasm] + Hexadecanoate (n-C16:0) [periplasm] -> H+ [cytosol] + Hexadecanoate (n-C16:0) [cytosol]
   Genes: WP_014080164.1

36. Ydroxyphenylacetate transport in via proton symporter (HPACt2r)
   H+ [extracellular space] + 4-Hydroxyphenylacetate [extracellular space] <-> H+ [cytosol] + 4-Hydroxyphenylacetate [cytosol]

37. Hydroquinone transport inout via proton symport (HQNt6)
   H+ [extracellular space] + Hydroquinone [extracellular space] <-> H+ [cytosol] + Hydroquinone [cytosol]

38. L isoleucine reversible transport via proton symport (ILEt2r)
   H+ [extracellular space] + L-Isoleucine [extracellular space] <-> H+ [cytosol] + L-Isoleucine [cytosol]
   Genes: WP_014079246.1 and WP_014079247.1

39. Potassium transport via uniport (facilitated diffusion) (Kt1)
   Potassium [extracellular space] -> Potassium [cytosol]
   Genes: WP_014078974.1

40. Lactose transport via PEP:Pyr PTS (LACpts)
   Phosphoenolpyruvate [cytosol] + Lactose [extracellular space] -> Pyruvate [cytosol] + Lactose-6-phosphate [cytosol]

41. Lactose transport via ABC system (import) (LCTSabc)
   ATP [cytosol] + H2O [cytosol] + Lactose [extracellular space] -> ADP [cytosol] + H+ [cytosol] + Lactose [cytosol] + Phosphate [cytosol]
   Genes: WP_014079788.1 and WP_014079789.1 and WP_014079791.1

42. L leucine reversible transport via proton symport (LEUt2r)
   H+ [extracellular space] + L-Leucine [extracellular space] <-> H+ [cytosol] + L-Leucine [cytosol]
   Genes: WP_014079246.1 and WP_014079247.1

43. Laminoribiose transport via ABC-transporter (LMN2abc)
   ATP [cytosol] + H2O [cytosol] + Laminaribiose [extracellular space] -> ADP [cytosol] + H+ [cytosol] + Phosphate [cytosol] + Laminaribiose [cytosol]
   Genes: WP_014080277.1 and WP_014080278.1 and WP_014080279.1

44. Maltose transport via ABC system (MALTabc), EC 3.6.3.19
   ATP [cytosol] + H2O [cytosol] + Maltose [extracellular space] -> ADP [cytosol] + H+ [cytosol] + Maltose [cytosol] + Phosphate [cytosol]
   Genes: (WP_014078263.1 and WP_014078699.1 and WP_014080279.1) or (WP_014078698.1 and WP_014078699.1 and WP_014080277.1) or (WP_014079482.1 and WP_014080412.1 and WP_014080425.1) or (WP_014080277.1 and WP_014080278.1 and WP_014080279.1)

45. Maltotriose transport via ABC system (MALTTRabc), EC 3.6.3
   ATP [cytosol] + H2O [cytosol] + Maltotriose [extracellular space] -> ADP [cytosol] + H+ [cytosol] + Maltotriose [cytosol] + Phosphate [cytosol]
   Genes: WP_014080277.1 and WP_014080278.1 and WP_014080279.1

46. Melibiose transport via ABC system (import) (MELIBabc)
   ATP [cytosol] + H2O [cytosol] + Melibiose [extracellular space] -> ADP [cytosol] + H+ [cytosol] + Melibiose [cytosol] + Phosphate [cytosol]
   Genes: WP_014080277.1 and WP_014080278.1 and WP_014080279.1

47. Magnesium transport via ABC system (MG2abc), EC 3.6.3.2
   ATP [cytosol] + H2O [cytosol] + Magnesium [extracellular space] -> ADP [cytosol] + H+ [cytosol] + Magnesium [cytosol] + Phosphate [cytosol]
   Genes: WP_014081011.1

48. Magnesium transport in/out via permease (no H+) (MGt5)
   Magnesium [extracellular space] -> Magnesium [cytosol]
   Genes: WP_044024725.1

49. Nickel transport via ABC system (NIabc), EC 3.6.3.24
   ATP [cytosol] + H2O [cytosol] + Nickel [extracellular space] -> ADP [cytosol] + H+ [cytosol] + Nickel [cytosol] + Phosphate [cytosol]

50. O-antigen unit (O5) translocase (OAO5t3pp)
   H+ [periplasm] + Undecaprenyl diphosphate galactose-rhamnose-mannose-abequose-acetyl [cytosol] -> H+ [cytosol] + Undecaprenyl diphosphate galactose-rhamnose-mannose-abequose-acetyl [periplasm]

51. O-antigen unit (O5) translocase (OAO5t3ex)
   Undecaprenyl diphosphate galactose-rhamnose-mannose-abequose-acetyl [periplasm] -> Undecaprenyl diphosphate galactose-rhamnose-mannose-abequose-acetyl [extracellular space]

52. Octadecanoate transport via proton symport (OCDCAt2pp)
   H+ [periplasm] + Octadecanoate (n-C18:0) [periplasm] -> H+ [cytosol] + Octadecanoate (n-C18:0) [cytosol]

53. Octadecenoate transport via proton symport (OCDCEAt2pp)
   H+ [periplasm] + Octadecenoate (n-C18:1) [periplasm] -> H+ [cytosol] + Octadecenoate (n-C18:1) [cytosol]

54. Phosphate transport via ABC system (PIabc), EC 3.6.3.27
   ATP [cytosol] + H2O [cytosol] + Phosphate [extracellular space] -> ADP [cytosol] + H+ [cytosol] + 2 Phosphate [cytosol]
   Genes: WP_014078299.1

55. Phosphate transport in/out via three Na+ symporter (PIt7)
   3 Sodium [extracellular space] + Phosphate [extracellular space] -> 3 Sodium [cytosol] + Phosphate [cytosol]
   Genes: WP_014078301.1

56. D-ribose transport via ABC system (RIBabc), EC 3.6.3.17
   ATP [cytosol] + H2O [cytosol] + D-Ribose [extracellular space] -> ADP [cytosol] + H+ [cytosol] + Phosphate [cytosol] + D-Ribose [cytosol]
   Genes: WP_014078879.1 and WP_014078880.1 and WP_014078881.1 and WP_014078883.1

57. Riboflavin transport in via proton symport (RIBFLVt2)
   H+ [extracellular space] + Riboflavin [extracellular space] -> H+ [cytosol] + Riboflavin [cytosol]
   Genes: WP_044024595.1

58. Ferredoxin:NAD oxidoreductase ( 2 protons traslocation) (RNF)
   3 H+ [cytosol] + NAD+ [cytosol] + Ferredoxin (reduced form 4:2) [cytosol] -> NADH [cytosol] + 2 H+ [extracellular space] + Ferredoxin (oxidized form 4:2) [cytosol]
   Genes: WP_014079819.1 and WP_014079820.1 and WP_014079821.1 and WP_014079822.1 and WP_014079824.1 and WP_055229939.1

59. Salicin transport via PEP:Pyr PTS (SALCpts)
   Phosphoenolpyruvate [cytosol] + Salicin [extracellular space] -> Pyruvate [cytosol] + Salicin 6-phosphate [cytosol]
   Genes: WP_014079341.1 and WP_014080753.1 and WP_044024918.1

60. Sulfate transport in via proton symport (SO4t2)
   H+ [extracellular space] + Sulfate [extracellular space] -> H+ [cytosol] + Sulfate [cytosol]
   Genes: WP_014080758.1 or WP_014080857.1

61. Sulfur diffusion (St)
   Sulfur [extracellular space] <-> Sulfur [cytosol]
   Genes: none (spontaneous)

62. Sucrose transport via PEP:Pyr PTS (SUCpts)
   Phosphoenolpyruvate [cytosol] + Sucrose [extracellular space] -> Pyruvate [cytosol] + Sucrose 6-phosphate [cytosol]

63. Sulfate transport via ABC system (SULabc), EC 3.6.3.25
   ATP [cytosol] + H2O [cytosol] + Sulfate [extracellular space] -> ADP [cytosol] + H+ [cytosol] + Phosphate [cytosol] + Sulfate [cytosol]
   Genes: WP_014080758.1

64. L threonine reversible transport via proton symport (THRt2r)
   H+ [extracellular space] + L-Threonine [extracellular space] <-> H+ [cytosol] + L-Threonine [cytosol]

65. Trehalose transport via PEP:Pyr PTS (TREpts), EC 2.7.1.69
   Phosphoenolpyruvate [cytosol] + Trehalose [extracellular space] -> Pyruvate [cytosol] + Alpha,alpha'-Trehalose 6-phosphate [cytosol]

66. Thiosulfate transport via ABC system (TSULabc), EC 3.6.3.25
   ATP [cytosol] + H2O [cytosol] + Thiosulfate [extracellular space] -> ADP [cytosol] + H+ [cytosol] + Phosphate [cytosol] + Thiosulfate [cytosol]
   Genes: WP_014080758.1

67. Tetradecanoate transport via proton symport (TTDCAt2pp)
   H+ [periplasm] + Tetradecanoate (n-C14:0) [periplasm] -> H+ [cytosol] + Tetradecanoate (n-C14:0) [cytosol]

68. L valine reversible transport via proton symport (VALt2r)
   H+ [extracellular space] + L-Valine [extracellular space] <-> H+ [cytosol] + L-Valine [cytosol]
   Genes: WP_014079246.1 and WP_014079247.1

69. Xylotriose ABC transport (XYL3abc)
   ATP [cytosol] + H2O [cytosol] + Xylotriose [extracellular space] -> ADP [cytosol] + H+ [cytosol] + Phosphate [cytosol] + Xylotriose [cytosol]

70. Xylobiose ABC transport (XYLBabc)
   ATP [cytosol] + H2O [cytosol] + Xylobiose [extracellular space] -> ADP [cytosol] + H+ [cytosol] + Phosphate [cytosol] + Xylobiose [cytosol]

71. Zinc transport out via antiport (ZN2t4)
   Zinc [cytosol] + H+ [extracellular space] + Potassium [extracellular space] -> H+ [cytosol] + Potassium [cytosol] + Zinc [extracellular space]
   Genes: WP_014080843.1